Fatty acid oxidation in Acinetobacter baumannii NIPH 528
Subsystem of AGORA2 Acinetobacter baumannii NIPH 528, a genome-scale metabolic model of Acinetobacter baumannii NIPH 528, version 2.01. It holds 8 reactions and 11 genes.

- Acetyl-CoA + Butanoyl-CoA <=> 3-Oxohexanoyl-CoA + CoA in the cytosol. acetyl-CoA C-acyltransferase (butanoyl-CoA) (r) (EC 2.3.1.16), encoded by (F916_RS15015 or F916_RS05785 or F916_RS19155 or F916_RS13135 or F916_RS19110) or (F916_RS19110 or F916_RS13135 or F916_RS11280 or F916_RS19155 or F916_RS05785 or F916_RS14060 or F916_RS14255 or F916_RS15015).
- Acetyl-CoA + Hexanoyl-CoA (n-C6:0CoA) <=> 3-Oxooctanoyl-CoA + CoA in the cytosol. acetyl-CoA C-acyltransferase (hexanoyl-CoA) (r) (EC 2.3.1.16), encoded by F916_RS19110 or F916_RS13135 or F916_RS05785 or F916_RS19155 or F916_RS15015.
- Acetyl-CoA + Octanoyl-CoA (n-C8:0CoA) <=> 3-Oxodecanoyl-CoA + CoA in the cytosol. acetyl-CoA C-acyltransferase (octanoyl-CoA) (r) (EC 2.3.1.16), encoded by F916_RS15015 or F916_RS05785 or F916_RS19155 or F916_RS13135 or F916_RS19110.
- Acetyl-CoA + Decanoyl-CoA (n-C10:0CoA) <=> 3-Oxododecanoyl-CoA + CoA in the cytosol. acetyl-CoA C-acyltransferase (decanoyl-CoA) (r) (EC 2.3.1.16), encoded by F916_RS19110 or F916_RS13135 or F916_RS15015 or F916_RS05785 or F916_RS19155.
- Acetyl-CoA + Dodecanoyl-CoA (n-C12:0CoA) <=> 3-Oxotetradecanoyl-CoA + CoA in the cytosol. acetyl-CoA C-acyltransferase (dodecanoyl-CoA) (r) (EC 2.3.1.16), encoded by F916_RS19155 or F916_RS05785 or F916_RS15015 or F916_RS13135 or F916_RS19110.
- Acetyl-CoA + Tetradecanoyl-CoA (n-C14:0CoA) <=> 3-oxopalmitoyl-CoA(4-) + CoA in the cytosol. acetyl-CoA C-acyltransferase (tetradecanoyl-CoA) (r) (EC 2.3.1.16), encoded by F916_RS13135 or F916_RS19110 or F916_RS19155 or F916_RS05785 or F916_RS15015.
- acyl carrier protein + Acetyl-CoA <=> Acetyl-ACP + CoA in the cytosol. Acetyl Coenzyme A Acp Transacylase (EC 2.3.1.38), encoded by F916_RS10330 and unknown gene.
- acyl carrier protein + Malonyl-CoA <=> CoA + Malonyl-[acyl-carrier protein] in the cytosol. Malonyl Coenzyme A-Acp Transacylase (EC 2.3.1.85), encoded by F916_RS08105 or F916_RS11645.